P1_B4 (Mvgnu/glyclact): Fatty Acid Degradation
Organism: an organism or community that the file does not name
6 reactions and 10 genes.
The model file names no subsystems; reactions are grouped by the subsystem or pathway that their identifiers have in BiGG, VMH, KEGG or MetaCyc, so a group may be only a fragment of its pathway.

reaction | equation | compartment | EC | gene rule | PMID
ACOAD1: Acyl-CoA dehydrogenase (butanoyl-CoA) | Crotonoyl-CoA + H+ + NADH => Butanoyl-CoA + NAD+ | cytosol | 1.3.1.44, 1.3.1.9, 1.3.99.2 | PKLBCIOL_04210 or PKLBCIOL_04331 or PKLBCIOL_05233 or PKLBCIOL_05234 or PKLBCIOL_05904 | -
ACOAD2: Acyl-CoA dehydrogenase (hexanoyl-CoA) | H+ + Trans-Hex-2-enoyl-CoA + NADH <=> Hexanoyl-CoA (n-C6:0CoA) + NAD+ | cytosol | 1.3.1.44 | PKLBCIOL_05233 or PKLBCIOL_05234 | -
ACOAD3: Acyl-CoA dehydrogenase (octanoyl-CoA) | NAD+ + Octanoyl-CoA (n-C8:0CoA) <=> H+ + NADH + Trans-Oct-2-enoyl-CoA | cytosol | 1.3.99.3 | PKLBCIOL_05233 or PKLBCIOL_05234 | -
FACOAL140: Fatty acid  CoA ligase  tetradecanoate | ATP + CoA + Tetradecanoate (n-C14:0) => AMP + Diphosphate + Tetradecanoyl-CoA (n-C14:0CoA) | cytosol | - | PKLBCIOL_02360 or PKLBCIOL_02609 or PKLBCIOL_02782 or PKLBCIOL_02986 | -
ACOAD6: Acyl-CoA dehydrogenase (tetradecanoyl-CoA) | NAD+ + Tetradecanoyl-CoA (n-C14:0CoA) <=> H+ + NADH + Trans-Tetradec-2-enoyl-CoA | cytosol | 1.3.99.3 | PKLBCIOL_05233 or PKLBCIOL_05234 | -
HBCH | (S)-3-Hydroxybutanoyl-CoA + 4 H+ => Crotonyl-CoA + H2O | cytosol | - | PKLBCIOL_05949 | -